Inositol phosphate metabolism in an organism or community that the file does not name
Subsystem of FNEF8-bin_29_2_model_KBase_model (celawson87/reverseEcology), a genome-scale metabolic model of an organism or community that the file does not name. It holds 7 reactions and 7 genes.
The model file names no subsystems; reactions are grouped by the subsystem or pathway that their identifiers have in BiGG, VMH, KEGG or MetaCyc, so a group may be only a fragment of its pathway.

1. 1D myo Inositol 1 phosphate phosphohydrolase, EC 3.1.3.25
   H2O + Inositol 1-phosphate → Phosphate + L-Inositol  (cytosol_0)
   Genes: FNEF8-bin_29_2.genome.CDS.3313

2. 2 Deoxy 5 keto D gluconic acid 6 phosphate Dihydroxyacetone phosphate lyase, EC 4.1.2.29
   DKHP ⇌ Glycerone-phosphate + 3-Oxopropanoate  (cytosol_0)
   Genes: FNEF8-bin_29_2.genome.CDS.3518

3. myo inositol hexakisphosphate 4 phosphohydrolase, EC 3.1.3.26, 3.1.3.62
   H2O + Phytate ⇌ Phosphate + H+ + Inositol 1,2,3,5,6-pentakisphosphate  (cytosol_0)
   Genes: FNEF8-bin_29_2.genome.CDS.3289

4. 1D myo Inositol 4 phosphate phosphohydrolase, EC 3.1.3.25
   H2O + Inositol 4-phosphate → Phosphate + L-Inositol  (cytosol_0)
   Genes: FNEF8-bin_29_2.genome.CDS.3313

5. 2,4,6/3,5-Pentahydroxycyclohexanone hydro-lyase, EC 4.2.1.44
   2-Inosose → H2O + DKDI  (cytosol_0)
   Genes: FNEF8-bin_29_2.genome.CDS.3515 or FNEF8-bin_29_2.genome.CDS.4698

6. 3D 3 54 Trihydroxycyclohexane 1 2 dione acylhydrolase decyclizing, EC 3.7.1.-, 3.7.1.22
   H2O + DKDI → H+ + 5-Deoxy glucuronic acid  (cytosol_0)
   Genes: FNEF8-bin_29_2.genome.CDS.3516

7. 5 Deoxy glucuranate isomerase, EC 5.3.1.-
   5-Deoxy glucuronic acid ⇌ DKH  (cytosol_0)
   Genes: FNEF8-bin_29_2.genome.CDS.3517